A KEGG organism pathway
Organism: Chlamydia trachomatis L2b/UCH-2 (Prokaryotes > Bacteria > Chlamydiota > Chlamydia)
The steps and any description are KEGG's general ones. This genome's genes are matched to them by orthology.

[Reactions]
* 4-Methyl-2-oxopentanoate + Thiamin diphosphate => 3-Methyl-1-hydroxybutyl-ThPP. 4-Methyl-2-oxopentanoate + Thiamin diphosphate <=> 3-Methyl-1-hydroxybutyl-ThPP + CO2 (R07601, EC 1.2.4.4). Catalysed by 2-oxoisovalerate dehydrogenase E1 component: L2BUCH2_00351.
* 3-Methyl-1-hydroxybutyl-ThPP + Enzyme N6-(lipoyl)lysine <=> [Dihydrolipoyllysine-residue (2-methylpropanoyl)transferase] S-(3-methylbutanoyl)dihydrolipoyllysine + Thiamin diphosphate (R07602, EC 1.2.4.4). Catalysed by 2-oxoisovalerate dehydrogenase E1 component: L2BUCH2_00351.
* Enzyme N6-(dihydrolipoyl)lysine => Enzyme N6-(lipoyl)lysine. Enzyme N6-(dihydrolipoyl)lysine + NAD+ <=> Enzyme N6-(lipoyl)lysine + NADH + H+ (R07618, EC 1.8.1.4). Catalysed by dihydrolipoyl dehydrogenase: L2BUCH2_00584.
* L-Leucine <=> 4-Methyl-2-oxopentanoate. L-Leucine + H2O + NAD+ <=> 4-Methyl-2-oxopentanoate + Ammonia + NADH + H+ (R01088, EC 1.4.1.9). Catalysed by leucine dehydrogenase: L2BUCH2_00821.
* 3-Methyl-2-oxobutanoic acid + Thiamin diphosphate => 2-Methyl-1-hydroxypropyl-ThPP. 3-Methyl-2-oxobutanoic acid + Thiamin diphosphate <=> 2-Methyl-1-hydroxypropyl-ThPP + CO2 (R07599, EC 1.2.4.4). Catalysed by 2-oxoisovalerate dehydrogenase E1 component: L2BUCH2_00351.
* 2-Methyl-1-hydroxypropyl-ThPP + Enzyme N6-(lipoyl)lysine <=> [Dihydrolipoyllysine-residue (2-methylpropanoyl)transferase] S-(2-methylpropanoyl)dihydrolipoyllysine + Thiamin diphosphate (R07600, EC 1.2.4.4). Catalysed by 2-oxoisovalerate dehydrogenase E1 component: L2BUCH2_00351.
* (S)-3-Methyl-2-oxopentanoic acid + Thiamin diphosphate => 2-Methyl-1-hydroxybutyl-ThPP. (S)-3-Methyl-2-oxopentanoic acid + Thiamin diphosphate <=> 2-Methyl-1-hydroxybutyl-ThPP + CO2 (R07603, EC 1.2.4.4). Catalysed by 2-oxoisovalerate dehydrogenase E1 component: L2BUCH2_00351.
* Enzyme N6-(lipoyl)lysine + 2-Methyl-1-hydroxybutyl-ThPP => [Dihydrolipoyllysine-residue (2-methylpropanoyl)transferase] S-(2-methylbutanoyl)dihydrolipoyllysine + Thiamin diphosphate. 2-Methyl-1-hydroxybutyl-ThPP + Enzyme N6-(lipoyl)lysine <=> [Dihydrolipoyllysine-residue (2-methylpropanoyl)transferase] S-(2-methylbutanoyl)dihydrolipoyllysine + Thiamin diphosphate (R07604, EC 1.2.4.4). Catalysed by 2-oxoisovalerate dehydrogenase E1 component: L2BUCH2_00351.
* L-Valine <=> 3-Methyl-2-oxobutanoic acid. L-Valine + H2O + NAD+ <=> 3-Methyl-2-oxobutanoic acid + Ammonia + NADH + H+ (R01434, EC 1.4.1.9). Catalysed by leucine dehydrogenase: L2BUCH2_00821.

This pathway is Valine, leucine and isoleucine degradation - Chlamydia trachomatis L2b/UCH-2.
KEGG pathway ctru00280
Class: Metabolism > Amino acid metabolism
